Aminobenzoate degradation - Microbacterium sp. CGR1
KEGG pathway mim00627
Organism: Microbacterium sp. CGR1 (Prokaryotes > Bacteria > Actinomycetota > Microbacterium)
Genes are placed on KEGG's reference pathway by orthology. The organism may not use every step.
Class: Metabolism > Xenobiotics biodegradation and metabolism

Reactions:
Phenol => Catechol. Phenol + Oxygen + NADPH + H+ <=> Catechol + NADP+ + H2O (R00815, EC 1.14.13.7). Catalysed by phenol 2-monooxygenase (NADPH): AKG07_00145.
Crotonoyl-CoA => (S)-3-Hydroxybutanoyl-CoA. (S)-3-Hydroxybutanoyl-CoA <=> Crotonoyl-CoA + H2O (R03026, EC 4.2.1.17). Catalysed by enoyl-CoA hydratase: AKG07_10590.
Benzamide => Benzoate. Benzamide + H2O <=> Benzoate + Ammonia (R05590, EC 3.5.1.4). Catalysed by amidase: AKG07_09280.
